Fatty acid degradation in Legionella pneumophila (strain Corby)
Subsystem of Path2Models BMID000000140299, a genome-scale metabolic model of Legionella pneumophila (strain Corby). It holds 38 reactions and 15 genes.
The model assigns no subsystems; reactions are grouped by the KEGG pathway of their KEGG reaction, so a group may be only a fragment of its pathway. Arrows are two-way because the pipeline did not curate directions.

1. Palmitoyl-CoA:oxygen 2-oxidoreductase (MNXR54966_i), EC 1.3.3.6, 1.3.8.7, 1.3.8.8, 1.3.8.9, 1.3.99.-, 1.3.99.13, 1.3.99.3
   H(+) + palmitoyl-CoA + FAD <=> H(+) + FADH2 + (E)-hexadec-2-enoyl-CoA  (intracellular)
   Genes: LPC_1167
   KEGG R01279

2. (S)-3-Hydroxyhexadecanoyl-CoA hydro-lyase (MNXR1871_i), EC 4.2.1.17, 4.2.1.74
   H2O + (E)-hexadec-2-enoyl-CoA <=> (S)-3-hydroxypalmitoyl-CoA  (intracellular)
   Genes: LPC_1023
   KEGG R04738

3. (S)-3-Hydroxyhexadecanoyl-CoA:NAD+ oxidoreductase (MNXR2906_i), EC 1.1.1.211, 1.1.1.35
   H(+) + NADH(2-) + 3-oxopalmitoyl-CoA(4-) <=> NAD(+) + (S)-3-hydroxypalmitoyl-CoA  (intracellular)
   Genes: LPC_0768 or LPC_1023
   KEGG R04737

4. (S)-3-Hydroxybutanoyl-CoA:NAD+ oxidoreductase (MNXR2899_i), EC 1.1.1.157, 1.1.1.211, 1.1.1.35
   H(+) + NADH(2-) + acetoacetyl-CoA(4-) <=> (S)-3-hydroxybutanoyl-CoA(4-) + NAD(+)  (intracellular)
   Genes: LPC_0768 or LPC_1023 or LPC_1415
   KEGG R01975

5. (S)-3-Hydroxybutanoyl-CoA hydro-lyase (MNXR1863_i), EC 4.2.1.-, 4.2.1.116, 4.2.1.17, 4.2.1.55
   H2O + crotonoyl-CoA(4-) <=> (S)-3-hydroxybutanoyl-CoA(4-)  (intracellular)
   Genes: LPC_1023 or LPC_2424
   KEGG R03026

6. (S)-3-Hydroxybutanoyl-CoA 3-epimerase (MNXR6494_i), EC 5.1.2.3
   (R)-3-hydroxybutanoyl-CoA(4-) <=> (S)-3-hydroxybutanoyl-CoA(4-)  (intracellular)
   Genes: LPC_1023
   KEGG R03276

7. (S)-hydroxyhexanoyl-CoA:NAD+ oxidoreductase (MNXR2901_i), EC 1.1.1.211, 1.1.1.35
   H(+) + NADH(2-) + 3-oxohexanoyl-CoA <=> (S)-3-hydroxyhexanoyl-CoA + NAD(+)  (intracellular)
   Genes: LPC_0768 or LPC_1023
   KEGG R04748

8. (S)-Hydroxyhexanoyl-CoA hydro-lyase (MNXR1866_i), EC 4.2.1.-, 4.2.1.17, 4.2.1.74
   H2O + trans-hex-2-enoyl-CoA <=> (S)-3-hydroxyhexanoyl-CoA  (intracellular)
   Genes: LPC_1023
   KEGG R04749

9. (S)-hydroxyoctanoyl-CoA:NAD+ oxidoreductase (MNXR2902_i), EC 1.1.1.211, 1.1.1.35
   H(+) + NADH(2-) + 3-oxooctanoyl-CoA <=> (S)-3-hydroxyoctanoyl-CoA + NAD(+)  (intracellular)
   Genes: LPC_0768 or LPC_1023
   KEGG R04745

10. (S)-Hydroxyoctanoyl-CoA hydro-lyase (MNXR1867_i), EC 4.2.1.17, 4.2.1.74
   H2O + trans-oct-2-enoyl-CoA <=> (S)-3-hydroxyoctanoyl-CoA  (intracellular)
   Genes: LPC_1023
   KEGG R04746

11. (S)-hydroxydecanoyl-CoA:NAD+ oxidoreductase (MNXR2903_i), EC 1.1.1.211, 1.1.1.35
   H(+) + NADH(2-) + 3-oxodecanoyl-CoA <=> (S)-3-hydroxydecanoyl-CoA + NAD(+)  (intracellular)
   Genes: LPC_0768 or LPC_1023
   KEGG R04743

12. (S)-Hydroxydecanoyl-CoA hydro-lyase (MNXR1868_i), EC 4.2.1.17, 4.2.1.74
   H2O + trans-dec-2-enoyl-CoA <=> (S)-3-hydroxydecanoyl-CoA  (intracellular)
   Genes: LPC_1023
   KEGG R04744

13. (S)-3-hydroxydodecanoyl-CoA:NAD+ oxidoreductase (MNXR2904_i), EC 1.1.1.211, 1.1.1.35
   H(+) + NADH(2-) + 3-oxolauroyl-CoA <=> (S)-3-hydroxylauroyl-CoA + NAD(+)  (intracellular)
   Genes: LPC_0768 or LPC_1023
   KEGG R04741

14. (S)-3-Hydroxydodecanoyl-CoA hydro-lyase (MNXR1869_i), EC 4.2.1.17, 4.2.1.74
   H2O + trans-dodec-2-enoyl-CoA(4-) <=> (S)-3-hydroxylauroyl-CoA  (intracellular)
   Genes: LPC_1023
   KEGG R04170

15. primary_alcohol:NAD+ oxidoreductase (MNXR5765_i), EC 1.1.1.1, 1.1.1.71
   H(+) + NADH(2-) + aldehyde <=> NAD(+) + a primary alcohol  (intracellular)
   Genes: LPC_1984
   KEGG R00623, R07326

16. Alkane,reduced-rubredoxin:oxygen 1-oxidoreductase (MNXR59350_i), EC 1.14.15.3
   A + dioxygen + a reduced rubredoxin <=> H2O + an oxidized rubredoxin + a primary alcohol  (intracellular)
   Genes: LPC_3312
   KEGG R02281

17. Fatty acid,reduced rubredoxin:oxygen oxidoreductase (omega-hydroxylating) (MNXR59243_i), EC 1.14.15.3
   H2O + an oxidized rubredoxin + omega-hydroxy fatty acid <=> dioxygen + a reduced rubredoxin + fatty acid anion  (intracellular)
   Genes: LPC_3312
   KEGG R01347

18. Aldehyde:NAD+ oxidoreductase (MNXR5569_i), EC 1.2.1.3, 1.2.1.5
   H2O + aldehyde + NAD(+) <=> 2 H(+) + NADH(2-) + fatty acid anion  (intracellular)
   Genes: LPC_0767
   KEGG R00538, R00631

19. Fatty acid,reduced-flavoprotein:oxygen oxidoreductase (omega-hydroxylating) (MNXR59244_i), EC 1.14.15.3
   H2O + an oxidized flavoprotein + omega-hydroxy fatty acid <=> a reduced flavoprotein + dioxygen + fatty acid anion  (intracellular)
   Genes: LPC_3312
   KEGG R01348

20. (S)-3-Hydroxytetradecanoyl-CoA:NAD+ oxidoreductase (MNXR2905_i), EC 1.1.1.211, 1.1.1.35
   H(+) + NADH(2-) + 3-oxotetradecanoyl-CoA <=> (S)-3-hydroxytetradecanoyl-CoA + NAD(+)  (intracellular)
   Genes: LPC_0768 or LPC_1023
   KEGG R04739

21. (S)-3-Hydroxytetradecanoyl-CoA hydro-lyase (MNXR1870_i), EC 4.2.1.17, 4.2.1.74
   H2O + trans-tetradec-2-enoyl-CoA <=> (S)-3-hydroxytetradecanoyl-CoA  (intracellular)
   Genes: LPC_1023
   KEGG R04740

22. Decanoyl-CoA:(acceptor) 2,3-oxidoreductase (MNXR54963_i), EC 1.3.3.6, 1.3.8.7, 1.3.8.8, 1.3.99.-, 1.3.99.13, 1.3.99.3
   H(+) + FADH2 + trans-dec-2-enoyl-CoA <=> H(+) + decanoyl-CoA + FAD  (intracellular)
   Genes: LPC_1167
   KEGG R04754

23. Decanoyl-CoA:acetyl-CoA C-acyltransferase (MNXR346_i), EC 2.3.1.155, 2.3.1.16, 2.3.1.9
   CoA + 3-oxolauroyl-CoA <=> acetyl-CoA(4-) + decanoyl-CoA  (intracellular)
   Genes: LPC_0769
   KEGG R04742

24. butanoyl-CoA:acetyl-CoA C-butanoyltransferase (MNXR343_i), EC 2.3.1.155, 2.3.1.16, 2.3.1.9
   CoA + 3-oxohexanoyl-CoA <=> acetyl-CoA(4-) + butanoyl-CoA  (intracellular)
   Genes: LPC_1024 or LPC_1269 or LPC_0769
   KEGG R01177

25. Hexanoyl-CoA:acetyl-CoA C-acyltransferase (MNXR344_i), EC 2.3.1.155, 2.3.1.16, 2.3.1.9
   CoA + 3-oxooctanoyl-CoA <=> acetyl-CoA(4-) + hexanoyl-CoA  (intracellular)
   Genes: LPC_0769
   KEGG R04747

26. Octanoyl-CoA:acetyl-CoA C-acyltransferase (MNXR345_i), EC 2.3.1.155, 2.3.1.16, 2.3.1.9
   CoA + 3-oxodecanoyl-CoA <=> acetyl-CoA(4-) + octanoyl-CoA(4-)  (intracellular)
   Genes: LPC_0769
   KEGG R03778

27. Lauroyl-CoA:acetyl-CoA C-acyltransferase (MNXR347_i), EC 2.3.1.155, 2.3.1.16, 2.3.1.9
   CoA + 3-oxotetradecanoyl-CoA <=> acetyl-CoA(4-) + lauroyl-CoA(4-)  (intracellular)
   Genes: LPC_0769
   KEGG R03858

28. myristoyl-CoA:acetylCoA C-myristoyltransferase (MNXR348_i), EC 2.3.1.155, 2.3.1.16, 2.3.1.9
   CoA + 3-oxopalmitoyl-CoA(4-) <=> acetyl-CoA(4-) + myristoyl-CoA(4-)  (intracellular)
   Genes: LPC_0769
   KEGG R03991

29. Acetyl-CoA:acetyl-CoA C-acetyltransferase (MNXR341_i), EC 2.3.1.16, 2.3.1.9
   CoA + acetoacetyl-CoA(4-) <=> 2 acetyl-CoA(4-)  (intracellular)
   Genes: LPC_1024 or LPC_1269
   KEGG R00238

30. Tetradecanoyl-CoA:(acceptor) 2,3-oxidoreductase (MNXR54965_i), EC 1.3.3.6, 1.3.8.7, 1.3.8.8, 1.3.8.9, 1.3.99.-, 1.3.99.13, 1.3.99.3
   H(+) + myristoyl-CoA(4-) + FAD <=> H(+) + FADH2 + trans-tetradec-2-enoyl-CoA  (intracellular)
   Genes: LPC_1167
   KEGG R03990

31. Lauroyl-CoA:(acceptor) 2,3-oxidoreductase (MNXR54964_i), EC 1.3.3.6, 1.3.8.7, 1.3.8.8, 1.3.99.-, 1.3.99.13, 1.3.99.3
   H(+) + lauroyl-CoA(4-) + FAD <=> H(+) + FADH2 + trans-dodec-2-enoyl-CoA(4-)  (intracellular)
   Genes: LPC_1167
   KEGG R03857

32. Octanoyl-CoA:oxygen 2-oxidoreductase (MNXR54962_i), EC 1.3.3.6, 1.3.8.7, 1.3.8.8, 1.3.99.-, 1.3.99.13, 1.3.99.3
   H(+) + octanoyl-CoA(4-) + FAD <=> H(+) + FADH2 + trans-oct-2-enoyl-CoA  (intracellular)
   Genes: LPC_1167
   KEGG R03777

33. Hexanoyl-CoA:(acceptor) 2,3-oxidoreductase (MNXR54961_i), EC 1.3.3.6, 1.3.8.1, 1.3.8.7, 1.3.8.8, 1.3.99.-, 1.3.99.13, 1.3.99.2, 1.3.99.3
   H(+) + FADH2 + trans-hex-2-enoyl-CoA <=> H(+) + hexanoyl-CoA + FAD  (intracellular)
   Genes: LPC_1167
   KEGG R04751

34. Butanoyl-CoA:oxygen 2-oxidoreductase (MNXR54960_i), EC 1.3.3.6, 1.3.8.1, 1.3.8.7, 1.3.99.-, 1.3.99.2, 1.3.99.3
   H(+) + crotonoyl-CoA(4-) + FADH2 <=> H(+) + butanoyl-CoA + FAD  (intracellular)
   Genes: LPC_1167
   KEGG R01175

35. Long-chain-fatty-acid:[acyl-carrier-protein] ligase (AMP-forming) (MNXR59248_i), EC 6.2.1.20
   ATP + oleate + holo-[acyl-carrier protein] <=> diphosphate(3-) + AMP + acyl-[acyl-carrier protein]  (intracellular)
   Genes: LPC_2703
   KEGG R01406

36. Palmitate:CoA ligase (AMP-forming) (MNXR2003_i), EC 6.2.1.12, 6.2.1.3
   diphosphate(3-) + AMP + palmitoyl-CoA <=> palmitate + CoA + ATP  (intracellular)
   Genes: LPC_0976 or LPC_1697
   KEGG R01280

37. cis,cis-3,6-Dodecadienoyl-CoA delta3-cis-delta2-trans-isomerase (MNXR41664_i), EC 5.3.3.8
   trans,cis-Lauro-2,6-dienoyl-CoA <=> cis,cis-3,6-Dodecadienoyl-CoA  (intracellular)
   Genes: LPC_1023
   KEGG R04756

38. Glutaryl-CoA:(acceptor) 2,3-oxidoreductase (decarboxylating) (MNXR55598_i), EC 1.3.8.6, 1.3.99.7
   H(+) + CO(2) + crotonoyl-CoA(4-) + FADH2 <=> 2 H(+) + glutaryl-CoA(5-) + FAD  (intracellular)
   Genes: LPC_0567
   KEGG R02487

Genes: LPC_1167, LPC_0768, LPC_1023, LPC_1415, LPC_2424, LPC_2703, LPC_1024, LPC_1269, LPC_0769, LPC_3312, LPC_1984, LPC_0567, LPC_0767, LPC_0976, LPC_1697